Cardiolipin Biosynthesis CL(14:0/18:2(9Z,11Z)/a-21:0/i-24:0) (SMP0661539)

Organism: Rattus norvegicus
Category: Metabolite Pathway / Metabolic
Propagated by homology from SMP0221021

Description:
Cardiolipin (CL) is an important component of the inner mitochondrial membrane where it constitutes about 20% of the total lipid composition. It is essential for the optimal function of numerous enzymes that are involved in mitochondrial energy metabolism (Wikipedia). Cardiolipin biosynthesis occurs mainly in the mitochondria, but there also exists an alternative synthesis route for CDP-diacylglycerol that takes place in the endoplasmic reticulum. This second route may supplement this pathway. All membrane-localized enzymes are coloured dark green in the image. First, dihydroxyacetone phosphate (or glycerone phosphate) from glycolysis is used by the cytosolic enzyme glycerol-3-phosphate dehydrogenase [NAD(+)] to synthesize sn-glycerol 3-phosphate. Second, the mitochondrial outer membrane enzyme glycerol-3-phosphate acyltransferase esterifies an acyl-group to the sn-1 position of sn-glycerol 3-phosphate to form 1-acyl-sn-glycerol 3-phosphate (lysophosphatidic acid or LPA). Third, the enzyme 1-acyl-sn-glycerol-3-phosphate acyltransferase converts LPA into phosphatidic acid (PA or 1,2-diacyl-sn-glycerol 3-phosphate) by esterifying an acyl-group to the sn-2 position of the glycerol backbone. PA is then transferred to the inner mitochondrial membrane to continue cardiolipin synthesis. Fourth, magnesium-dependent phosphatidate cytidylyltransferase catalyzes the conversion of PA into CDP-diacylglycerol. Fifth, CDP-diacylglycerol--glycerol-3-phosphate 3-phosphatidyltransferase synthesizes phosphatidylglycerophosphate (PGP). Sixth, phosphatidylglycerophosphatase and protein-tyrosine phosphatase dephosphorylates PGP to form phosphatidylglycerol (PG). Last, cardiolipin synthase catalyzes the synthesis of cardiolipin by transferring a phosphatidyl group from a second CDP-diacylglycerol to PG. It requires a divalent metal cation cofactor.

References:
PMID 15057822, PMID 22673903, PMID 15489334, PMID 15632090